A KEGG organism pathway
Organism: Bifidobacterium longum subsp. infantis 157F (Prokaryotes > Bacteria > Actinomycetota > Bifidobacterium)
The steps and any description are KEGG's general ones. This genome's genes are matched to them by orthology.

## Reactions
Acetaldehyde => Acetyl-CoA. Acetaldehyde + CoA + NAD+ <=> Acetyl-CoA + NADH + H+ (R00228, EC 1.2.1.10). Catalysed by acetaldehyde dehydrogenase / alcohol dehydrogenase: BLIF_1753.
1-Hydroxymethylnaphthalene => 1-Naphthaldehyde. 1-Hydroxymethylnaphthalene + NAD+ <=> 1-Naphthaldehyde + NADH + H+ (R06917, EC 1.1.1.1). Catalysed by acetaldehyde dehydrogenase / alcohol dehydrogenase: BLIF_1753.
(2-Naphthyl)methanol => 2-Naphthaldehyde. (2-Naphthyl)methanol + NAD+ <=> 2-Naphthaldehyde + NADH + H+ (R06927, EC 1.1.1.1). Catalysed by acetaldehyde dehydrogenase / alcohol dehydrogenase: BLIF_1753.

The pathway described above: Degradation of aromatic compounds - Bifidobacterium longum subsp. infantis 157F
KEGG pathway blf01220
Class: Pathway map

Microorganisms are known to be capable of degrading diverse chemical substances including man-made chemicals in the environment that are mostly aromatic compounds. This diagram illustrates combination patterns of reaction modules for biodegradation of aromatic compounds, consisting of three main types of ring dihydroxylation modules, followed by meta- or ortho-cleavage modules, together with an optional preprocessing module for converting methyl group to carboxyl group on the aromatic ring.
